One subsystem of The Consensus Genome-Scale Metabolic Model of Yeast (hongzhonglu/digital_cell_course), a genome-scale metabolic model of Saccharomyces cerevisiae S288C: 8 reactions and 5 genes.

reaction | equation | compartment | EC | gene rule | PMID
S-formylglutathione hydralase | H2O + S-formylglutathione -> formate + glutathione + H+ | cytoplasm | 3.1.2.12 | YJL068C | -
2-Deoxy-D-glucose 6-phosphate phosphohydrolase | H2O + 2-deoxy-D-glucose 6-phosphate <-> phosphate + 2-deoxy-D-glucose | cytoplasm | 3.1.3.68 | DOG2 [YHR043C] or DOG1 [YHR044C] | -
4-nitrophenyl phosphate phosphohydrolase | H2O + 4-nitrophenyl phosphate <-> H+ + phosphate + 4-nitrophenol | cytoplasm | 3.1.3.41 | PHO13 [YDL236W] | -
Probable amidase (EC 3.5.1.4) | ammonium + Acrylic acid <-> H2O + Acrylamide | cytoplasm | 3.5.1.4 | AMD2 [YDR242W] | -
beta-glucosidase (methyl-alpha-D-glucoside) | H2O + methyl alpha-D-glucopyranoside <-> D-glucose + methanol | cytoplasm | 3.2.1.21 | - | -
arabinose reductase (D-arabinose) | D-arabinose + H+ + NADPH -> NADP(+) + D-arabinitol | cytoplasm | - | - | -
Carboxylic ester hydrolases | acetate + H+ + Hydroquinone -> H2O + 4-hydroxyphenyl acetate | cytoplasm | 3.1.1.-, 3.1.1.2 | - | -
3-oxopropanoate carboxy-lyase | H+ + 3-oxopropanoate -> acetaldehyde + CO2 | cytoplasm | 4.1.1.-, 4.2.1.155 | - | -

Genes: YJL068C, DOG2, DOG1, PHO13, AMD2

Subsystem: Alternate carbon metabolism